Pathway: Metabolic pathways - Salvelinus sp. IW2-2015 (Arctic char) (part 14 of 14)
KEGG pathway salp01100
Organism: Salvelinus sp. IW2-2015 (Arctic char) (Eukaryotes > Animals > Fishes > other Teleostei)
Projected from a reference pathway through KEGG orthologs, so not all of it need apply to this organism.

## Further reactions
9-cis-Retinal <=> 9-cis-Retinoic acid. 9-cis-Retinal + Oxygen + H2O <=> 9-cis-Retinoic acid + Hydrogen peroxide (R08384, EC 1.2.3.1). Catalysed by aldehyde oxidase: aox5, aox6.
9-cis-Retinal <=> 9-cis-Retinoic acid. 9-cis-Retinal + NAD+ + H2O <=> 9-cis-Retinoic acid + NADH + H+ (R08385, EC 1.2.1.36). Catalysed by retinal dehydrogenase: 111958080, aldh1a2, 111974440.
9-cis-Retinol <=> 9-cis-Retinal. 9-cis-Retinol + NADP+ <=> 9-cis-Retinal + NADPH + H+ (R08383, EC 1.1.1.-). Catalysed by dehydrogenase/reductase SDR family member 4: dhrs4; retinol dehydrogenase 12: rdh12l, 111955872, 111957126, 111973590, zgc:112332, 112071886, rdh12, 112078006.
Allopregnanolone <=> 5alpha-Pregnane-3alpha,17alpha-diol-20-one. Allopregnanolone + [Reduced NADPH---hemoprotein reductase] + Oxygen <=> 5alpha-Pregnane-3alpha,17alpha-diol-20-one + [Oxidized NADPH---hemoprotein reductase] + H2O (R13213, EC 1.14.14.19). Catalysed by steroid 17alpha-monooxygenase / 17alpha-hydroxyprogesterone deacetylase: cyp17a1, 112078788.
N-Acetyl-D-galactosamine <=> N-Acetyl-alpha-D-galactosamine 1-phosphate. N-Acetyl-D-galactosamine + ATP <=> N-Acetyl-alpha-D-galactosamine 1-phosphate + ADP (R08967, EC 2.7.1.157). Catalysed by N-acetylgalactosamine kinase: 111971804, galk2 (112071115).
Links Long-chain acyl-CoA and CoA. Long-chain acyl-CoA + H2O <=> Long-chain fatty acid + CoA (R09450, EC 3.1.2.2). Catalysed by acyl-coenzyme A thioesterase 1/2/4: 111951298, 111951317, 111955658, 111965023, 111971789, 111971976, 111971978, 111981106, 112069567, 112072419, 112074091; acyl-coenzyme A thioesterase THEM4: them4 (111964813); acyl-coenzyme A thioesterase 7: acot7; acyl-coenzyme A thioesterase MBLAC2: mblac2 (111957720), 111974764.
Prostaglandin F2alpha <=> Prostaglandin H2. Thioredoxin + Prostaglandin H2 <=> Thioredoxin disulfide + Prostaglandin F2alpha (R09506, EC 1.11.1.20). Catalysed by prostamide/prostaglandin F2alpha synthase: prxl2b (111969820).
FADH2 <=> FAD. FAD + NADPH + H+ <=> FADH2 + NADP+ (R09520, EC 1.5.1.30). Catalysed by biliverdin reductase / flavin reductase: 111982788, 111982809.
Phosphatidylinositol-3,4,5-trisphosphate <=> 1-Phosphatidyl-1D-myo-inositol 3,4-bisphosphate. Phosphatidylinositol-3,4,5-trisphosphate + H2O <=> 1-Phosphatidyl-1D-myo-inositol 3,4-bisphosphate + Orthophosphate (R09827, EC 3.1.3.36, 3.1.3.86). Catalysed by inositol polyphosphate 5-phosphatase INPP5B/F: 111958568, 111965206, 111965860, ocrl; phosphatidylinositol-3,4,5-trisphosphate 5-phosphatase 1: 112071375, 112075065; phosphatidylinositol-3,4,5-trisphosphate 5-phosphatase 2: inppl1b (111965672), 111967166, inppl1a (112071327); inositol polyphosphate 5-phosphatase INPP5E: 111974852, 111974853.
Leukotriene C4 <=> Leukotriene D4. Leukotriene C4 + H2O <=> Leukotriene D4 + L-Glutamate (R09875, EC 3.4.19.14). Catalysed by gamma-glutamyltranspeptidase / glutathione hydrolase / leukotriene-C4 hydrolase: 111961483, 111961484, 111973818, ggt5a, 111981561.
2,3-Epoxymenaquinone <=> Menaquinol. 2,3-Epoxymenaquinone + Gla protein + H2O <=> Menaquinol + Gla protein precursor + CO2 + Oxygen (R09991, EC 4.1.1.90). Catalysed by vitamin K-dependent gamma-carboxylase: ggcx.
2,3-Epoxymenaquinone <=> Menaquinone. 2,3-Epoxymenaquinone + Dithiothreitol <=> Menaquinone + Oxidized dithiothreitol + H2O (R09992, EC 1.17.4.4). Catalysed by vitamin-K-epoxide reductase (warfarin-sensitive): vkorc1, 111963498, 111980926.
Linamarin <=> Acetone cyanohydrin. Linamarin + H2O <=> Acetone cyanohydrin + beta-D-Glucose (R10040, EC 3.2.1.21). Catalysed by beta-glucosidase: gba3.
N-Acetylaspartylglutamate <=> N-Acetyl-L-aspartate. ATP + N-Acetyl-L-aspartate + L-Glutamate <=> ADP + Orthophosphate + N-Acetylaspartylglutamate (R10678, EC 6.3.2.41). Catalysed by beta-citrylglutamate/N-acetylaspartylglutamate synthase: 111966388, 111976646.
Very-long-chain (3R)-3-hydroxyacyl-CoA <=> Very-long-chain 3-oxoacyl-CoA. Very-long-chain (3R)-3-hydroxyacyl-CoA + NADP+ <=> Very-long-chain 3-oxoacyl-CoA + NADPH + H+ (R10826, EC 1.1.1.330). Catalysed by 17beta-estradiol 17-dehydrogenase / very-long-chain 3-oxoacyl-CoA reductase: hsd20b2, hsd17b12a, 111972052.
Very-long-chain (3R)-3-hydroxyacyl-CoA <=> Very-long-chain trans-2,3-dehydroacyl-CoA. Very-long-chain (3R)-3-hydroxyacyl-CoA <=> Very-long-chain trans-2,3-dehydroacyl-CoA + H2O (R10827, EC 4.2.1.134). Catalysed by very-long-chain (3R)-3-hydroxyacyl-CoA dehydratase: hacd1 (111953574), 111959456, hacd4 (111960455), 111977141, 111977268.
1-Phosphatidyl-1D-myo-inositol 3,5-bisphosphate <=> 1-Phosphatidyl-1D-myo-inositol 5-phosphate. 1-Phosphatidyl-1D-myo-inositol 3,5-bisphosphate + H2O <=> 1-Phosphatidyl-1D-myo-inositol 5-phosphate + Orthophosphate (R10928, EC 3.1.3.95). Catalysed by myotubularin: 111952080, 112071541; myotubularin-related protein 1/2: 111951113, mtmr1a (111952056), mtmr2 (111981064); myotubularin-related protein 3/4: 111957547, 111975036, 111981628, 112072226; myotubularin-related protein 6/7/8: mtmr8 (111950014), mtmr7a (111967284), 112071410; myotubularin-related protein 14: 111962102, 111970754.
1-Phosphatidyl-1D-myo-inositol 5-phosphate <=> 1-Phosphatidyl-D-myo-inositol 4,5-bisphosphate. ATP + 1-Phosphatidyl-1D-myo-inositol 5-phosphate <=> ADP + 1-Phosphatidyl-D-myo-inositol 4,5-bisphosphate (R05803, EC 2.7.1.149). Catalysed by 1-phosphatidylinositol-5-phosphate 4-kinase: 111949824, 111953832, 111965667, pip4k2aa (111973289), pip4k2ca (111976678), 111982411, 112080366.
(S)-2-Aminobutanoate <=> 2-Oxobutanoate. (S)-2-Aminobutanoate + 2-Oxoglutarate <=> 2-Oxobutanoate + L-Glutamate (R10991, EC 2.6.1.42). Catalysed by branched-chain amino acid aminotransferase: 111951300, bcat2, 111980716, 111981083.
(S)-2-Aminobutanoate <=> 2-Oxobutanoate. L-Alanine + 2-Oxobutanoate <=> Pyruvate + (S)-2-Aminobutanoate (R10992, EC 2.6.1.44). Catalysed by alanine-glyoxylate transaminase / (R)-3-amino-2-methylpropionate-pyruvate transaminase: agxt2.
(S)-2-Aminobutanoate <=> gamma-L-Glutamyl-L-2-aminobutyrate. ATP + L-Glutamate + (S)-2-Aminobutanoate <=> ADP + Orthophosphate + gamma-L-Glutamyl-L-2-aminobutyrate (R10993, EC 6.3.2.2). Catalysed by glutamate---cysteine ligase catalytic subunit: gclc, 111978043; glutamate---cysteine ligase regulatory subunit: 111972193, 111975829.
gamma-L-Glutamyl-L-2-aminobutyrate <=> Ophthalmate. ATP + gamma-L-Glutamyl-L-2-aminobutyrate + Glycine <=> ADP + Orthophosphate + Ophthalmate (R10994, EC 6.3.2.3). Catalysed by glutathione synthase: gss.
1-Phosphatidyl-1D-myo-inositol 3,5-bisphosphate <=> 1-Phosphatidyl-1D-myo-inositol 3-phosphate. 1-Phosphatidyl-1D-myo-inositol 3,5-bisphosphate + H2O <=> 1-Phosphatidyl-1D-myo-inositol 3-phosphate + Orthophosphate (R12124, EC 3.1.3.-). Catalysed by phosphatidylinositol 3,5-bisphosphate 5-phosphatase: fig4a (112069281).
Polyprenol <=> Dolichol. Dolichol + NADP+ <=> Polyprenol + NADPH + H+ (R12299, EC 1.3.1.94). Catalysed by 3-oxo-5-alpha-steroid 4-dehydrogenase 3 / polyprenol reductase: srd5a3.
Dolichol <=> Dolichyl phosphate. CTP + Dolichol <=> CDP + Dolichyl phosphate (R01018, EC 2.7.1.108). Catalysed by dolichol kinase: dolk (111961883).
Dolichol <=> Dolichal. Dolichol + NADP+ <=> Dolichal + NADPH + H+ (R13403, EC 1.1.1.441). Catalysed by polyprenol dehydrogenase [NAD(P)H]: 111953414, 111970950, 111971454.
Dolichal <=> ditrans,polycis-Polyprenal. Dolichal + NADP+ <=> ditrans,polycis-Polyprenal + NADPH + H+ (R13444, EC 1.3.1.94). Catalysed by 3-oxo-5-alpha-steroid 4-dehydrogenase 3 / polyprenol reductase: srd5a3.
C22972 <=> C22966 + Hexadecanoic acid. C22972 + H2O <=> C22966 + Hexadecanoic acid (R12687, EC 3.-.-.-). Catalysed by GPI inositol-deacylase: pgap1.
C22966 <=> C22967. C22966 + H2O <=> C22967 + Unsaturated fatty acid (R13395, EC 3.1.1.-). Catalysed by post-GPI attachment to proteins factor 3: pgap3.
Daidzin <=> Daidzein. Daidzin + H2O <=> Daidzein + beta-D-Glucose (R13051, EC 3.2.1.21). Catalysed by beta-glucosidase: gba3.
Sialyl-3-paragloboside <=> IV4GalNAcb-SPG ganglioside. Sialyl-3-paragloboside + UDP-N-acetyl-D-galactosamine <=> IV4GalNAcb-SPG ganglioside + UDP (R13169, EC 2.4.1.165). Catalysed by beta-1,4-N-acetylgalactosaminyltransferase 2: 111981463.
Globo-H <=> Globo-A. Globo-H + UDP-N-acetyl-D-galactosamine <=> Globo-A + UDP (R13171, EC 2.4.1.40). Catalysed by histo-blood group ABO system transferase: 112074307.
Globo-H <=> Globo-B. Globo-H + UDP-D-galactose <=> Globo-B + UDP (R13172, EC 2.4.1.37). Catalysed by histo-blood group ABO system transferase: 112074307.
5alpha-Pregnane-3,20-dione <=> 5alpha-Pregnan-17alpha-ol-3,20-dione. 5alpha-Pregnane-3,20-dione + [Reduced NADPH---hemoprotein reductase] + Oxygen <=> 5alpha-Pregnan-17alpha-ol-3,20-dione + [Oxidized NADPH---hemoprotein reductase] + H2O (R13212, EC 1.14.14.19). Catalysed by steroid 17alpha-monooxygenase / 17alpha-hydroxyprogesterone deacetylase: cyp17a1, 112078788.
(GlcN)1 (Man)3 (EtN)2 (P)2 (protein)1 (Ino-P)1 <=> (GalNAc)1 (GlcN)1 (Man)3 (EtN)2 (P)2 (protein)1 (Ino-P)1. UDP-N-acetyl-D-galactosamine + G13046 <=> UDP + G13350 (R13390). Catalysed by post-GPI attachment to proteins factor 4: pgap4 (112080721).
(GalNAc)1 (GlcN)1 (Man)3 (EtN)2 (P)2 (protein)1 (Ino-P)1 <=> (Gal)1 (GalNAc)1 (GlcN)1 (Man)3 (EtN)2 (P)2 (protein)1 (Ino-P)1. UDP-D-galactose + G13350 <=> UDP + G13351 (R13391, EC 2.4.1.62). Catalysed by ganglioside galactosyltransferase: 111966177, b3galt4.
Polyprenol <=> ditrans,polycis-Polyprenal. Polyprenol + NAD+ <=> ditrans,polycis-Polyprenal + NADH + H+ (R13402, EC 1.1.1.441). Catalysed by polyprenol dehydrogenase [NAD(P)H]: 111953414, 111970950, 111971454.
21-Deoxycortisol <=> 11beta-Hydroxyandrost-4-ene-3,17-dione. 21-Deoxycortisol + [Reduced NADPH---hemoprotein reductase] + Oxygen <=> 11beta-Hydroxyandrost-4-ene-3,17-dione + Acetate + [Oxidized NADPH---hemoprotein reductase] + H2O (R13460, EC 1.14.14.32). Catalysed by steroid 17alpha-monooxygenase / 17alpha-hydroxyprogesterone deacetylase: cyp17a1, 112078788.
Acyl-[acyl-carrier protein] + Malonyl-[acyl-carrier protein] <=> 3-Oxoacyl-[acyl-carrier protein] + CO2 + Acyl-carrier protein (R02768, EC 2.3.1.179). Catalysed by 3-oxoacyl-[acyl-carrier-protein] synthase II: oxsm.

## Other genes on the map
111962590: cytochrome b-c1 complex subunit Rieske, mitochondrial [K00411; EC 7.1.1.8]
uqcrfs1 (111969259): cytochrome b-c1 complex subunit Rieske, mitochondrial [K00411; EC 7.1.1.8]
111974636: cytochrome b-c1 complex subunit Rieske, mitochondrial [K00411; EC 7.1.1.8]
CYTB (808547): cytochrome b [K00412]
cyc1 (111961550): ubiquinol-cytochrome c reductase cytochrome c1 subunit [K00413]
111969671: ubiquinol-cytochrome c reductase cytochrome c1 subunit [K00413]
111968667: cytochrome b-c1 complex subunit 1, mitochondrial [K00414]
111969905: cytochrome b-c1 complex subunit 1, mitochondrial [K00414]
uqcrc2b (111967954): cytochrome b-c1 complex subunit 2, mitochondrial [K00415]
111977408: cytochrome b-c1 complex subunit 2, mitochondrial isoform X1 [K00415]
111953062: ubiquinol-cytochrome c reductase subunit 6 [K00416]
111975697: ubiquinol-cytochrome c reductase subunit 6 [K00416]
111979357: ubiquinol-cytochrome c reductase subunit 6 [K00416]
112067737: ubiquinol-cytochrome c reductase subunit 7 [K00417]
112068404: ubiquinol-cytochrome c reductase subunit 7 [K00417]
112069815: ubiquinol-cytochrome c reductase subunit 8 [K00418]
112070228: ubiquinol-cytochrome c reductase subunit 8 [K00418]
111961454: ubiquinol-cytochrome c reductase subunit 9 [K00419]
uqcr10 (111979936): ubiquinol-cytochrome c reductase subunit 9 [K00419]
uqcr11 (111957219): ubiquinol-cytochrome c reductase subunit 10 [K00420]
scdb (111952065): acyl-CoA desaturase [K00507; EC 1.14.19.1]
111961341: stearoyl-CoA desaturase 5-like [K00507; EC 1.14.19.1]
111977693: acyl-CoA desaturase [K00507; EC 1.14.19.1]
111981732: stearoyl-CoA desaturase 5-like [K00507; EC 1.14.19.1]
111951046: galactosylgalactosylxylosylprotein 3-beta-glucuronosyltransferase 1 [K00735; EC 2.4.1.135]
111960700: galactosylgalactosylxylosylprotein 3-beta-glucuronosyltransferase 1 [K00735; EC 2.4.1.135]
111980372: galactosylgalactosylxylosylprotein 3-beta-glucuronosyltransferase 1-like isoform X1 [K00735; EC 2.4.1.135]
111953561: beta-galactoside alpha-2,6-sialyltransferase 2 [K00779; EC 2.4.3.1]
111959690: beta-galactoside alpha-2,6-sialyltransferase 2-like isoform X1 [K00779; EC 2.4.3.1]
111970910: beta-galactoside alpha-2,6-sialyltransferase 2 isoform X1 [K00779; EC 2.4.3.1]
111979892: beta-galactoside alpha-2,6-sialyltransferase 2 isoform X1 [K00779; EC 2.4.3.1]
111959186: LOW QUALITY PROTEIN: potassium-transporting ATPase alpha chain 1-like [K01542; EC 7.2.2.19]
111964878: LOW QUALITY PROTEIN: potassium-transporting ATPase alpha chain 1-like [K01542; EC 7.2.2.19]
atp4b (112077546): LOW QUALITY PROTEIN: potassium-transporting ATPase subunit beta [K01543; EC 7.2.2.19]
glceb (111980622): D-glucuronyl C5-epimerase [K01793; EC 5.1.3.17]
ATP8 (808552): F-type H+-transporting ATPase subunit 8 [K02125]
ATP6 (808556): F-type H+-transporting ATPase subunit a [K02126]
111959712: ATP synthase F(0) complex subunit C2, mitochondrial [K02128]
111975346: ATP synthase F(0) complex subunit C3, mitochondrial [K02128]
111953640: ATP synthase subunit beta, mitochondrial [K02133; EC 7.1.2.2]
112080908: ATP synthase subunit beta, mitochondrial [K02133; EC 7.1.2.2]
atp5f1e (111976228): F-type H+-transporting ATPase subunit epsilon [K02135]
atp5f1c (111949672): F-type H+-transporting ATPase subunit gamma [K02136]
112080964: F-type H+-transporting ATPase subunit gamma [K02136]
atp6v1h (112072043): V-type proton ATPase subunit H isoform X1 [K02144]
111950623: V-type proton ATPase catalytic subunit A [K02145; EC 7.1.2.2]
111964291: V-type proton ATPase catalytic subunit A [K02145; EC 7.1.2.2]
atp6v1ab (111973177): V-type proton ATPase catalytic subunit A [K02145; EC 7.1.2.2]
112070190: V-type proton ATPase catalytic subunit A [K02145; EC 7.1.2.2]
atp6v0d1 (111957104): V-type H+-transporting ATPase subunit d [K02146]
111977816: V-type H+-transporting ATPase subunit B [K02147]
111977820: V-type H+-transporting ATPase subunit B [K02147]
111959056: V-type H+-transporting ATPase subunit C [K02148]
111954163: V-type H+-transporting ATPase subunit D [K02149]
111972736: V-type H+-transporting ATPase subunit D [K02149]
111949357: V-type H+-transporting ATPase subunit E [K02150]
111951543: V-type H+-transporting ATPase subunit E [K02150]
111962617: V-type H+-transporting ATPase subunit E [K02150]
111950899: V-type H+-transporting ATPase subunit F [K02151]
111951513: V-type H+-transporting ATPase subunit F [K02151]
111961744: V-type H+-transporting ATPase subunit G [K02152]
atp6v1g1 (111963920): V-type H+-transporting ATPase subunit G [K02152]
111950650: V-type proton ATPase subunit e 1 [K02153]
111974253: V-type proton ATPase 116 kDa subunit a-like [K02154]
111976816: V-type proton ATPase 16 kDa proteolipid subunit [K02155]
atp6v0ca (111981542): V-type proton ATPase 16 kDa proteolipid subunit [K02155]
COX1 (808548): cytochrome c oxidase subunit I [K02256; EC 7.1.1.9]
cox11 (111978280): cytochrome c oxidase assembly protein subunit 11 [K02258]
111978708: cytochrome c oxidase copper chaperone [K02260]
COX2 (808546): cytochrome c oxidase subunit II [K02261]
COX3 (808549): cytochrome c oxidase subunit III [K02262]
111966424: cytochrome c oxidase subunit 4 [K02263]
111966426: cytochrome c oxidase subunit 4 [K02263]
cox4i1 (111969453): cytochrome c oxidase subunit 4 [K02263]
cox4i1l (111972793): cytochrome c oxidase subunit 4 [K02263]
111977125: cytochrome c oxidase subunit 4 [K02263]
112073068: cytochrome c oxidase subunit 4 [K02263]
111972027: cytochrome c oxidase subunit 5a [K02264]
111975129: cytochrome c oxidase subunit 5a [K02264]
112069896: cytochrome c oxidase subunit 5a [K02264]
112071844: cytochrome c oxidase subunit 5a [K02264]
cox5b2 (111951588): cytochrome c oxidase subunit 5b [K02265]
111961775: cytochrome c oxidase subunit 5b [K02265]
cox5ba (111963893): cytochrome c oxidase subunit 5b [K02265]
111957544: cytochrome c oxidase subunit 6a [K02266]
111975148: cytochrome c oxidase subunit 6a [K02266]
cox6a2 (111980746): cytochrome c oxidase subunit 6a [K02266]
111955382: cytochrome c oxidase subunit 6b [K02267]
111964839: cytochrome c oxidase subunit 6b [K02267]
cox6b1 (111978477): cytochrome c oxidase subunit 6b [K02267]
cox6c (111969652): cytochrome c oxidase subunit 6c [K02268]
112067724: cytochrome c oxidase subunit 6c [K02268]
111954573: cytochrome c oxidase subunit 7a [K02270]
111960516: cytochrome c oxidase subunit 7a [K02270]
111963145: cytochrome c oxidase subunit 7a [K02270]
111968853: cytochrome c oxidase subunit 7a [K02270]
111972707: cytochrome c oxidase subunit 7a [K02270]
111978350: cytochrome c oxidase subunit 7a [K02270]
111978407: cytochrome c oxidase subunit 7a [K02270]
111982569: cytochrome c oxidase subunit 7a [K02270]
cox7a2l (112080982): cytochrome c oxidase subunit 7a [K02270]
111951107: cytochrome c oxidase subunit 7b [K02271]
111980259: cytochrome c oxidase subunit 7b [K02271]
111958248: cytochrome c oxidase subunit 7c [K02272]
111975053: cytochrome c oxidase subunit 7c [K02272]
111950020: cytochrome c oxidase subunit 8 [K02273]
111952127: cytochrome c oxidase subunit 8 [K02273]
111954056: cytochrome c oxidase subunit 8 [K02273]
cox8b (111962757): cytochrome c oxidase subunit 8 [K02273]
cox8a (111963676): cytochrome c oxidase subunit 8 [K02273]
fuom (112070944): fucose mutarotase [K02431; EC 5.1.3.29]
111968611: glucosamine-6-phosphate isomerase 2 [K02564; EC 3.5.99.6]
112069823: glucosamine-6-phosphate isomerase 1 [K02564; EC 3.5.99.6]
112070230: glucosamine-6-phosphate isomerase 2-like isoform X1 [K02564; EC 3.5.99.6]
ndst1b (111950353): bifunctional heparan sulfate N-deacetylase/N-sulfotransferase 1 [K02576; EC 3.5.1.-, 2.8.2.8]
111965397: bifunctional heparan sulfate N-deacetylase/N-sulfotransferase 1 isoform X1 [K02576; EC 3.5.1.-, 2.8.2.8]
111951660: bifunctional heparan sulfate N-deacetylase/N-sulfotransferase 2 [K02577; EC 3.5.1.-, 2.8.2.8]
111977593: bifunctional heparan sulfate N-deacetylase/N-sulfotransferase 2 [K02577; EC 3.5.1.-, 2.8.2.8]
112070385: MFS transporter, PAT family, solute carrier family 33 (acetyl-CoA transportor), member 1 [K03372; EC 2.3.1.-]
111956761: V-type proton ATPase 21 kDa proteolipid subunit [K03661]
112073777: NADH dehydrogenase [ubiquinone] iron-sulfur protein 4, mitochondrial-like [K03937]
112073778: LOW QUALITY PROTEIN: NADH dehydrogenase [ubiquinone] iron-sulfur protein 4, mitochondrial-like [K03937]
111955196: NADH dehydrogenase [ubiquinone] iron-sulfur protein 6, mitochondrial [K03939]
111959600: NADH dehydrogenase (ubiquinone) flavoprotein 3 [K03944]
ndufv3 (112068347): NADH dehydrogenase (ubiquinone) flavoprotein 3 [K03944]
ndufa1 (111965874): NADH dehydrogenase (ubiquinone) 1 alpha subcomplex subunit 1 [K03945]
111967622: NADH dehydrogenase (ubiquinone) 1 alpha subcomplex subunit 1 [K03945]
ndufa3 (112074190): NADH dehydrogenase (ubiquinone) 1 alpha subcomplex subunit 3 [K03947]
ndufa6 (111981048): NADH dehydrogenase (ubiquinone) 1 alpha subcomplex subunit 6 [K03950]
112081349: NADH dehydrogenase (ubiquinone) 1 alpha subcomplex subunit 6 [K03950]
111952806: NADH dehydrogenase (ubiquinone) 1 alpha subcomplex subunit 7 [K03951]
ndufa7 (111975566): NADH dehydrogenase (ubiquinone) 1 alpha subcomplex subunit 7 [K03951]
111981015: NADH dehydrogenase [ubiquinone] 1 alpha subcomplex subunit 8 [K03952]
ndufab1b (112078928): NADH dehydrogenase (ubiquinone) 1 alpha/beta subcomplex 1, acyl-carrier protein [K03955]
ndufb5 (111952836): NADH dehydrogenase (ubiquinone) 1 beta subcomplex subunit 5 [K03961]
111976033: NADH dehydrogenase (ubiquinone) 1 beta subcomplex subunit 5 [K03961]
ndufb6 (111973607): NADH dehydrogenase (ubiquinone) 1 beta subcomplex subunit 6 [K03962]
ndufb7 (112077777): NADH dehydrogenase (ubiquinone) 1 beta subcomplex subunit 7 [K03963]
ndufb9 (111955612): NADH dehydrogenase (ubiquinone) 1 beta subcomplex subunit 9 [K03965]
112076163: NADH dehydrogenase (ubiquinone) 1 beta subcomplex subunit 10 [K03966]
ndufc1 (111967487): NADH dehydrogenase (ubiquinone) 1 subunit C1 [K03967]
ndufc2 (112071338): NADH dehydrogenase (ubiquinone) 1 subunit C2 [K03968]
gpaa1 (111957185): GPI-anchor transamidase subunit GAA1 [K05289]
pigk (112077974): GPI-anchor transamidase subunit K [K05290]
pigs (112074895): GPI-anchor transamidase subunit S [K05291]
pigt (111976672): GPI-anchor transamidase subunit T [K05292]
pigu (111969672): phosphatidylinositol glycan anchor biosynthesis class U protein [K05293]
111955442: cytochrome c [K08738]
111971140: cytochrome c [K08738]
111975532: cytochrome c [K08738]
112069432: cytochrome c [K08738]
b4galnt3b (111962535): beta-1,4-N-acetylgalactosaminyltransferase 3 [K09656; EC 2.4.1.244]
b4galnt4a (111961981): N-acetyl-beta-glucosaminyl-glycoprotein 4-beta-N-acetylgalactosaminyltransferase 1 [K09657; EC 2.4.1.244]
chst10 (111970826): LOW QUALITY PROTEIN: carbohydrate sulfotransferase 10 [K09674; EC 2.8.2.-]
111951667: galactosylgalactosylxylosylprotein 3-beta-glucuronosyltransferase 2-like [K10157; EC 2.4.1.135]
111978697: galactosylgalactosylxylosylprotein 3-beta-glucuronosyltransferase 2 [K10157; EC 2.4.1.135]
111951270: NADH dehydrogenase [ubiquinone] 1 alpha subcomplex subunit 12 [K11352]
pdhx (111952503): dihydrolipoamide dehydrogenase-binding protein of pyruvate dehydrogenase complex [K13997]
111951663: 6-phosphofructo-2-kinase/fructose-2, 6-bisphosphatase [K19028; EC 2.7.1.105, 3.1.3.46]
111966762: 6-phosphofructo-2-kinase/fructose-2, 6-bisphosphatase-like isoform X1 [K19028; EC 2.7.1.105, 3.1.3.46]
111976624: 6-phosphofructo-2-kinase/fructose-2, 6-bisphosphatase isoform X1 [K19028; EC 2.7.1.105, 3.1.3.46]
111966576: 6-phosphofructo-2-kinase/fructose-2, 6-bisphosphatase 2-like isoform X1 [K19029; EC 2.7.1.105, 3.1.3.46]
111967882: LOW QUALITY PROTEIN: 6-phosphofructo-2-kinase/fructose-2,6-bisphosphatase 2-like [K19029; EC 2.7.1.105, 3.1.3.46]
111969975: 6-phosphofructo-2-kinase/fructose-2, 6-bisphosphatase 2 isoform X1 [K19029; EC 2.7.1.105, 3.1.3.46]
112069751: 6-phosphofructo-2-kinase/fructose-2, 6-bisphosphatase 2-like isoform X1 [K19029; EC 2.7.1.105, 3.1.3.46]
111966555: 6-phosphofructo-2-kinase/fructose-2, 6-bisphosphatase 4 isoform X1 [K19030; EC 2.7.1.105, 3.1.3.46]
111969917: 6-phosphofructo-2-kinase/fructose-2, 6-bisphosphatase 4 isoform X1 [K19030; EC 2.7.1.105, 3.1.3.46]
111970112: 6-phosphofructo-2-kinase/fructose-2, 6-bisphosphatase 4-like isoform X1 [K19030; EC 2.7.1.105, 3.1.3.46]
112071680: 6-phosphofructo-2-kinase/fructose-2, 6-bisphosphatase 4-like isoform X1 [K19030; EC 2.7.1.105, 3.1.3.46]
fahd2a (111974504): fumarylacetoacetate hydrolase domain-containing protein 2 isoform X1 [K29029; EC 5.3.2.2]

## Modules complete in this genome
Steroid hormone biosynthesis, cholesterol => pregnenolone => progesterone (M00107)
C21-Steroid hormone biosynthesis, progesterone => cortisol/cortisone (M00109)
C19/C18-Steroid hormone biosynthesis, pregnenolone => androstenedione => estrone (M00110)
Serine biosynthesis, glycerate-3P => serine (M00020)
GABA (gamma-Aminobutyrate) shunt (M00027)
Thyroid hormone biosynthesis, tyrosine => triiodothyronine/thyroxine (M00043)
C10-C20 isoprenoid biosynthesis, non-plant eukaryotes (M00367)
Urea cycle (M00029)
Methionine degradation (M00035)
Ubiquinone biosynthesis, eukaryotes, 4-hydroxybenzoate + polyprenyl-PP => ubiquinone (M00128)
Pyrimidine degradation, uracil => beta-alanine, thymine => 3-aminoisobutanoate (M00046)
De novo purine biosynthesis, PRPP + glutamine => IMP (M00048)
Adenine ribonucleotide biosynthesis, IMP => ADP,ATP (M00049)
Guanine ribonucleotide biosynthesis, IMP => GDP,GTP (M00050)
Pyrimidine ribonucleotide biosynthesis, UMP => UDP/UTP,CDP/CTP (M00052)
Inositol phosphate metabolism, PI=> PIP2 => Ins(1,4,5)P3 => Ins(1,3,4,5)P4 (M00130)
Inositol phosphate metabolism, Ins(1,3,4,5)P4 => Ins(1,3,4)P3 => myo-inositol (M00131)
Inositol phosphate metabolism, Ins(1,3,4)P3 => phytate (M00132)
Polyamine biosynthesis, arginine => ornithine => putrescine (M00134)
Lysine degradation, lysine => saccharopine => acetoacetyl-CoA (M00032)
Deoxyribonucleotide biosynthesis, ADP/GDP/CDP/UDP => dATP/dGTP/dCTP/dUTP (M00053)
Leucine degradation, leucine => acetoacetate + acetyl-CoA (M00036)
beta-Oxidation, acyl-CoA synthesis (M00086)
GABA biosynthesis, eukaryotes, putrescine => GABA (M00135)
Lactosylceramide biosynthesis (M00066)
C1-unit interconversion, eukaryotes (M00141)
NADH:ubiquinone oxidoreductase, mitochondria (M00142)
Glycosaminoglycan biosynthesis, linkage tetrasaccharide (M00057)
Glycosaminoglycan biosynthesis, chondroitin sulfate backbone (M00058)
Glycosaminoglycan biosynthesis, heparan sulfate backbone (M00059)
Cysteine biosynthesis, homocysteine + serine => cysteine (M00338)
Melatonin biosynthesis, animals, tryptophan => serotonin => melatonin (M00037)
Tryptophan metabolism, tryptophan => kynurenine => 2-aminomuconate (M00038)
Catecholamine biosynthesis, tyrosine => dopamine => noradrenaline => adrenaline (M00042)
Tyrosine degradation, tyrosine => homogentisate (M00044)
Histidine degradation, histidine => N-formiminoglutamate => glutamate (M00045)
Creatine pathway (M00047)
NADH dehydrogenase (ubiquinone) Fe-S protein/flavoprotein complex, mitochondria (M00143)
Succinate dehydrogenase (ubiquinone) (M00148)
Citrate cycle, first carbon oxidation, oxaloacetate => 2-oxoglutarate (M00010)
Citrate cycle, second carbon oxidation, 2-oxoglutarate => oxaloacetate (M00011)
Glycolysis, core module involving three-carbon compounds (M00002)
Gluconeogenesis, oxaloacetate => fructose-6P (M00003)
Pentose phosphate pathway (Pentose phosphate cycle) (M00004)
PRPP biosynthesis, ribose-5P => PRPP (M00005)
Pentose phosphate pathway, oxidative phase, glucose-6P => ribulose-5P (M00006)
Glycolysis (Embden-Meyerhof pathway), glucose => pyruvate (M00001)
Glutathione biosynthesis, glutamate => glutathione (M00118)
Fatty acid elongation in endoplasmic reticulum (M00415)
Pentose phosphate pathway, non-oxidative phase, fructose-6P => ribose-5P (M00007)
Citrate cycle (TCA cycle, Krebs cycle) (M00009)
Cholecalciferol biosynthesis (M00103)
Glucuronate pathway (uronate pathway) (M00014)
Proline biosynthesis, glutamate => proline (M00015)
Coenzyme A biosynthesis, pantothenate => CoA (M00120)
C5 isoprenoid biosynthesis, mevalonate pathway (M00095)
Acylglycerol degradation (M00098)
Sphingosine biosynthesis (M00099)
Sphingosine degradation (M00100)
Purine degradation, xanthine => urea (M00546)
Cytochrome bc1 complex respiratory unit (M00151)
Cytochrome bc1 complex (M00152)
Cytochrome c oxidase (M00154)
UDP-Glc biosynthesis, Glc => UDP-Glc (M00549)
Betaine biosynthesis, choline => betaine (M00555)
Glycine cleavage system (M00621)
Galactose degradation, Leloir pathway, galactose => alpha-D-glucose-1P (M00632)
UDP-Gal biosynthesis, Gal => UDP-Gal (M00554)
Glycosphingolipid biosynthesis, lacto-series, LacCer => Lc4Cer (M00070)
Glycosphingolipid biosynthesis, neolacto-series, LacCer => nLc4Cer (M00071)
N-glycosylation by oligosaccharyltransferase (M00072)
N-glycan precursor trimming (M00073)
N-glycan biosynthesis, complex type (M00075)
Dermatan sulfate degradation (M00076)
Chondroitin sulfate degradation (M00077)
V-type ATPase, eukaryotes (M00160)
Heparan sulfate degradation (M00078)
Keratan sulfate degradation (M00079)
Fatty acid biosynthesis, initiation (M00082)
Fatty acid biosynthesis, elongation (M00083)
Fatty acid elongation in mitochondria (M00085)
beta-Oxidation (M00087)
Triacylglycerol biosynthesis (M00089)
Phosphatidylcholine (PC) biosynthesis, choline => PC (M00090)
Phosphatidylcholine (PC) biosynthesis, PE => PC (M00091)
Phosphatidylethanolamine (PE) biosynthesis, ethanolamine => PE (M00092)
Ceramide biosynthesis (M00094)
beta-Oxidation, peroxisome, VLCFA (M00861)
Fatty acid biosynthesis in mitochondria, animals (M00873)
Heme biosynthesis, animals and fungi, glycine => heme (M00868)
Tetrahydrobiopterin biosynthesis, GTP => BH4 (M00842)
Arginine biosynthesis, ornithine => arginine (M00844)
Glycogen degradation, glycogen => glucose-6P (M00855)
Glycogen biosynthesis, glucose-1P => glycogen/starch (M00854)
Molybdenum cofactor biosynthesis, GTP => molybdenum cofactor (M00880)
UDP-GlcNAc biosynthesis, eukaryotes, Fru-6P => UDP-GlcNAc (M00892)
O-glycan biosynthesis, mannose type (core M3) (M00872)
Pyrimidine deoxyribonucleotide biosynthesis, UDP => dTTP (M00938)
Proline degradation, proline => glutamate (M00970)
Proline metabolism (M00972)
Guanine ribonucleotide degradation, GMP => Urate (M00959)
CMP-Neu5Ac/Neu5Gc biosynthesis, animals, UDP-GlcNAc => CMP-Neu5Ac => CMP-Neu5Gc (M00955)
Betaine metabolism, animals, betaine => glycine (M00974)
Adenine ribonucleotide degradation, AMP => Urate (M00958)
NAD biosynthesis, tryptophan => quinolinate => NAD (M00912)
GDP-L-Fuc biosynthesis, GDP-Man => GDP-L-Fuc (M01016)
GPI-anchor remodeling (M00983)
UDP-GlcNAc biosynthesis, GlcNAc => UDP-GlcNAc (M01003)
GDP-Man biosynthesis, Man => GDP-Man (M01015)
GDP-L-Fuc biosynthesis, L-Fuc => GDP-L-Fuc (M01001)
GDP-Man biosynthesis, Fru-6P => GDP-Man (M01000)
C19-Steroid hormone biosynthesis, pregnenolone => testosterone => dihydrotestosterone (M00976)

## Related pathways
Glycolysis / Gluconeogenesis; Citrate cycle (TCA cycle); Pentose phosphate pathway; Pentose and glucuronate interconversions; Fructose and mannose metabolism; Galactose metabolism; Ascorbate and aldarate metabolism; Fatty acid biosynthesis; Fatty acid elongation; Fatty acid degradation; Steroid biosynthesis; Primary bile acid biosynthesis; Ubiquinone and other terpenoid-quinone biosynthesis; Steroid hormone biosynthesis; Oxidative phosphorylation; Arginine biosynthesis; Purine metabolism; Caffeine metabolism; Pyrimidine metabolism; Alanine, aspartate and glutamate metabolism; Glycine, serine and threonine metabolism; Cysteine and methionine metabolism; Valine, leucine and isoleucine degradation; Valine, leucine and isoleucine biosynthesis; Lysine degradation; Arginine and proline metabolism; Histidine metabolism; Tyrosine metabolism; Phenylalanine metabolism; Tryptophan metabolism; Phenylalanine, tyrosine and tryptophan biosynthesis; beta-Alanine metabolism; Taurine and hypotaurine metabolism; Phosphonate and phosphinate metabolism; Selenocompound metabolism; D-Amino acid metabolism; Glutathione metabolism; Starch and sucrose metabolism; N-Glycan biosynthesis; Other glycan degradation; Mucin type O-glycan biosynthesis; Various types of N-glycan biosynthesis; Other types of O-glycan biosynthesis; Mannose type O-glycan biosynthesis; Amino sugar and nucleotide sugar metabolism; Neomycin, kanamycin and gentamicin biosynthesis; Glycosaminoglycan degradation; Glycosaminoglycan biosynthesis - chondroitin sulfate / dermatan sulfate; Glycosaminoglycan biosynthesis - keratan sulfate; Glycosaminoglycan biosynthesis - heparan sulfate / heparin; Biosynthesis of various nucleotide sugars; Glycerolipid metabolism; Inositol phosphate metabolism; Glycosylphosphatidylinositol (GPI)-anchor biosynthesis; Glycerophospholipid metabolism; Ether lipid metabolism; Arachidonic acid metabolism; Linoleic acid metabolism; alpha-Linolenic acid metabolism; Sphingolipid metabolism; Glycosphingolipid biosynthesis - lacto and neolacto series; Glycosphingolipid biosynthesis - globo and isoglobo series; Glycosphingolipid biosynthesis - ganglio series; Pyruvate metabolism; Glyoxylate and dicarboxylate metabolism; Propanoate metabolism; Butanoate metabolism; One carbon pool by folate; Thiamine metabolism; Riboflavin metabolism; Vitamin B6 metabolism; Nicotinate and nicotinamide metabolism; Pantothenate and CoA biosynthesis; Biotin metabolism; Lipoic acid metabolism; Folate biosynthesis; Retinol metabolism; Porphyrin metabolism; Terpenoid backbone biosynthesis; Nitrogen metabolism; Sulfur metabolism; Metabolism of xenobiotics by cytochrome P450; Drug metabolism - cytochrome P450; Drug metabolism - other enzymes; Biosynthesis of unsaturated fatty acids
